Selenocompound metabolism in Liberibacter solanacearum (strain CLso-ZC1)
Subsystem of Path2Models BMID000000140591, a genome-scale metabolic model of Liberibacter solanacearum (strain CLso-ZC1). It holds 5 reactions and 3 genes.
The model assigns no subsystems; reactions are grouped by the KEGG pathway of their KEGG reaction, so a group may be only a fragment of its pathway. Arrows are two-way because the pipeline did not curate directions.

- 2 H(+) + 3 H2O + 3 NADP(+) + hydrogen selenide <-> 5 H(+) + selenous acid + 3 NADPH in the intracellular. Hydrogen selenide:NADP+ oxidoreductase (EC 1.8.1.2, 1.8.1.9), encoded by trxB [CKC_05495]. KEGG R03596.
- diphosphate(3-) + AMP + Sem-tRNA(Met) <-> L-selenomethionine + ATP + tRNA(Met) in the intracellular. Selenomethionine:tRNAMet ligase (AMP-forming) (EC 6.1.1.10), encoded by metG [CKC_02965]. KEGG R04773.
- H(+) + L-alanine zwitterion + an oxidized electron acceptor + hydrogen selenide <-> AH2 + L-selenocysteine zwitterion in the intracellular. L-selenocysteine selenide-lyase (L-alanine-forming) (EC 4.4.1.16), encoded by CKC_RS03185 [CKC_03270]. KEGG R03599.
- H2O + Se-methyl-L-selenocysteine zwitterion <-> NH4(+) + pyruvate + methylselenol in the intracellular. Se-methyl-L-selenocysteine methaneselenol-lyase (deaminating; pyruvate-forming) (EC 4.4.1.16), encoded by CKC_RS03185 [CKC_03270]. KEGG R09366.
- 2 H2O + 2 NADP(+) + methylselenol <-> 2 H(+) + Methylselenic acid + 2 NADPH in the intracellular. methaneselenol:NADP+ oxidoreductase (EC 1.8.1.9), encoded by trxB [CKC_05495]. KEGG R09372.